Path2Models BMID000000140314: Cysteine and methionine metabolism
Organism: Thermosphaera aggregans (strain DSM 11486 / M11TL)
19 reactions and 23 genes.
The model assigns no subsystems; reactions are grouped by the KEGG pathway of their KEGG reaction, so a group may be only a fragment of its pathway. Arrows are two-way because the pipeline did not curate directions.

reaction | equation | compartment | EC | gene rule | PMID
L-serine hydro-lyase (adding homocysteine; L-cystathionine-forming) | H2O + L-cystathionine dizwitterion <-> homocysteine zwitterion + L-serine | intracellular | 4.2.1.22 | TAGG_RS06625 [Tagg_1314] | -
S-Adenosyl-L-homocysteine hydrolase | S-adenosyl-L-homocysteine + H2O <-> homocysteine zwitterion + adenosine | intracellular | 3.3.1.1 | TAGG_RS06540 [Tagg_1296] or MetaCyc_GHBI_1340_MONOMER | -
5-Methyltetrahydrofolate:L-homocysteine S-methyltransferase | L-methionine zwitterion + (6S)-5,6,7,8-tetrahydrofolate <-> homocysteine zwitterion + 5-methyltetrahydrofolate(2-) | intracellular | 2.1.1.13, 2.1.1.14 | - | -
acetyl-CoA:L-serine O-acetyltransferase | CoA + O-acetyl-L-serine zwitterion <-> acetyl-CoA(4-) + L-serine | intracellular | 2.3.1.30 | - | -
5-Methylthio-5-deoxy-D-ribose-1-phosphate ketol-isomerase | S-methyl-5-thio-alpha-D-ribose 1-phosphate(2-) <-> S-methyl-5-thio-D-ribulose 1-phosphate(2-) | intracellular | 5.3.1.23 | mtnA [Tagg_0818] or MetaCyc_GHBI_687_MONOMER or MetaCyc_GHBI_829_MONOMER | -
S-methyl-5'-thioadenosine:phosphate S-methyl-5-thio-alpha-D-ribosyl-transferase | adenine + S-methyl-5-thio-alpha-D-ribose 1-phosphate(2-) <-> 5'-S-methyl-5'-thioadenosine + phosphate | intracellular | 2.4.2.28 | TAGG_RS05050 [Tagg_1015] or TAGG_RS05435 [Tagg_1087] or MetaCyc_GHBI_1035_MONOMER | -
S-adenosylmethioninamine:putrescine 3-aminopropyltransferase | H(+) + spermidine(3+) + 5'-S-methyl-5'-thioadenosine <-> putrescine + S-adenosylmethioninaminium | intracellular | 2.5.1.16 | TAGG_RS02035 [Tagg_0403] or MetaCyc_GHBI_413_MONOMER | -
S-adenosyl-L-methionine carboxy-lyase [(5-deoxy-5-adenosyl)(3-aminopropyl)methylsulfonium-forming] | H(+) + S-adenosyl-L-methionine <-> CO(2) + S-adenosylmethioninaminium | intracellular | 4.1.1.50 | speD [Tagg_0383] or MetaCyc_GHBI_392_MONOMER | -
S-adenosylmethioninamine:spermidine 3-aminopropyltransferase | H(+) + 5'-S-methyl-5'-thioadenosine + spermine(4+) <-> spermidine(3+) + S-adenosylmethioninaminium | intracellular | 2.5.1.16, 2.5.1.22 | TAGG_RS02035 [Tagg_0403] | -
ATP:L-methionine S-adenosyltransferase | H2O + ATP + L-methionine zwitterion <-> diphosphate(3-) + S-adenosyl-L-methionine + phosphate | intracellular | 2.5.1.6 | TAGG_RS00995 [Tagg_0194] or MetaCyc_GHBI_202_MONOMER | -
S-Adenosyl-L-methionine:DNA (cytosine-5-)-methyltransferase | H(+) + a DNA 5-methylcytosine + S-adenosyl-L-homocysteine <-> DNA-Cytosines + S-adenosyl-L-methionine | intracellular | 2.1.1.37 | TAGG_RS04370 [Tagg_0881] or TAGG_RS06515 [Tagg_1292] or MetaCyc_GHBI_894_MONOMER or MetaCyc_GHBI_1335_MONOMER | -
L-cysteate:2-oxoglutarate aminotransferase | 2-oxoglutarate + L-cysteate(1-) <-> 3-sulfonatopyruvate(2-) + L-glutamate | intracellular | 2.6.1.1 | TAGG_RS03320 [Tagg_0668] | -
3-sulfino-L-alanine:2-oxoglutarate aminotransferase | 2-oxoglutarate + 3-sulfino-L-alanine <-> 3-sulfinyl-pyruvate + L-glutamate | intracellular | 2.6.1.-, 2.6.1.1 | TAGG_RS03320 [Tagg_0668] | -
L-Cysteine:2-oxoglutarate aminotransferase | 2-oxoglutarate + L-cysteine zwitterion <-> 3-mercaptopyruvate + L-glutamate | intracellular | 2.6.1.1, 2.6.1.3 | TAGG_RS03320 [Tagg_0668] | -
L-cysteine:2-oxoglutarate aminotransferase | 2-oxoglutarate + L-cysteine zwitterion <-> 3-mercaptopyruvate + glutamate(1-) | intracellular | 2.6.1.1 | TAGG_RS03320 [Tagg_0668] | -
O3-Acetyl-L-serine acetate-lyase (adding hydrogen sulfide) | H(+) + S-sulfo-L-cysteine + acetate <-> trioxidosulfanidosulfate(1-) + O-acetyl-L-serine zwitterion | intracellular | 2.5.1.47, 2.5.1.48 | MetaCyc_GHBI_248_MONOMER | -
O3-acetyl-L-serine:hydrogen-sulfide 2-amino-2-carboxyethyltransferase | acetate + L-cysteine zwitterion <-> O-acetyl-L-serine zwitterion + hydrogen sulfide | intracellular | 2.5.1.47, 2.5.1.49, 2.5.1.65, 4.2.99.8 | TAGG_RS01225 [Tagg_0239] or TAGG_RS06625 [Tagg_1314] or MetaCyc_GHBI_248_MONOMER | -
O-phospho-L-serine:hydrogen-sulfide 2-amino-2-carboxyethyltransferase | H(+) + O-phospho-L-serine + hydrogen sulfide <-> L-cysteine zwitterion + phosphate | intracellular | 2.5.1.65 | TAGG_RS06625 [Tagg_1314] | -
ATP:L-aspartate 4-phosphotransferase | ATP + L-aspartate(1-) <-> 4-phosphonato-L-aspartic acid(2-) + ADP | intracellular | 2.7.2.4 | MetaCyc_GHBI_1109_MONOMER | -